One subsystem of Acetobacterium woodii DSM 1030 (klamt-lab/tkivui-metabolic-modeling), a genome-scale metabolic model of Acetobacterium woodii DSM 1030: 4 reactions.
The model file names no subsystems; reactions are grouped by the subsystem or pathway that their identifiers have in BiGG, VMH, KEGG or MetaCyc, so a group may be only a fragment of its pathway.

1. Butanoyl-CoA dehydrogenase complex (NAD+, ferredoxin) (Etf-Bcd complex)
   Crotonyl-CoA + Oxidized ferredoxin + 2 Nicotinamide adenine dinucleotide - reduced -> Butanoyl-CoA + Reduced ferredoxin + 2 Nicotinamide adenine dinucleotide  (cytosol) Closed in the default model.

2. Phosphotransbutyrylase::Butanoyl phosphate
   Butanoyl-CoA + Phosphate -> Butanoyl phosphate + Coenzyme A  (cytosol) Closed in the default model.

3. Butyrate kinase
   ADP C10H12N5O10P2 + Butanoyl phosphate -> ATP C10H12N5O13P3 + Butyrate (n-C4:0)  (cytosol) Closed in the default model.

4. Hexanoyl-CoA dehydrogenase complex (NAD+, ferredoxin) (Etf-Bcd complex)
   Trans-Hex-2-enoyl-CoA + Oxidized ferredoxin + 2 Nicotinamide adenine dinucleotide - reduced -> Hexanoyl-CoA (n-C6:0CoA) + Reduced ferredoxin + 2 Nicotinamide adenine dinucleotide  (cytosol) Closed in the default model.

Subsystem: pyruvate fermentation to butanoate